KG12 (YunliEricHsieh/IMIC): Alternate Carbon Metabolism
Organism: an organism or community that the file does not name
8 reactions and 16 genes.
The model file names no subsystems; reactions are grouped by the subsystem or pathway that their identifiers have in BiGG, VMH, KEGG or MetaCyc, so a group may be only a fragment of its pathway.

- Glycolate + Ubiquinone-8 -> Glyoxalate + Ubiquinol-8 in the cytosol. Glycolate oxidase, encoded by gene-HLV32_RS02215. MetaNetX MNXR100339.
- Glycolate + Menaquinone 8 -> Glyoxalate + Menaquinol 8 in the cytosol. Glycolate oxidase, encoded by gene-HLV32_RS02215. MetaNetX MNXR100340.
- Acetyl-CoA + Maltose -> CoA + Acetyl-maltose in the cytosol. Acetyl-CoA:maltose O-acetyltransferase (EC 2.3.1.79), encoded by gene-HLV32_RS04015 and gene-HLV32_RS08505. Rhea 10459; KEGG R01556, R06251; MetaNetX MNXR101351.
- NAD + D-mannitol-1-phosphate <-> NADH + H+ + D-fructose-6-phosphate in the cytosol. D-Mannitol-1-phosphate:NAD+ 5-oxidoreductase (EC 1.1.1.17), encoded by gene-HLV32_RS07415. KEGG R00758; MetaNetX MNXR138563.
- D-mannose-6-phosphate <-> D-fructose-6-phosphate in the cytosol. D-mannose-6-phosphate aldose-ketose-isomerase (EC 5.3.1.8), encoded by gene-HLV32_RS06585. Rhea 12359; KEGG R00772; MetaNetX MNXR138575.
- ATP + D-Fructose -> ADP + H+ + D-fructose-6-phosphate in the cytosol. ATP:D-fructose 6-phosphotransferase (EC 2.7.1.4, 2.7.1.1), encoded by gene-HLV32_RS05225. Rhea 16128; KEGG R00760; MetaNetX MNXR138514.
- H2O + Arbutin-6P <-> D-glucose-6-phosphate + Quinol in the cytosol. Arbutin 6-phosphate glucohydrolase (EC 3.2.1.86), encoded by gene-HLV32_RS00525 and gene-HLV32_RS06910 and gene-HLV32_RS06300 and gene-HLV32_RS11840 and gene-HLV32_RS11835 and gene-HLV32_RS07935 and gene-HLV32_RS04315 and gene-HLV32_RS08205 and gene-HLV32_RS10980 and gene-HLV32_RS01995. MetaNetX MNXR95165.
- Glycolate + 2-Demethylmenaquinone 8 -> Glyoxalate + 2-Demethylmenaquinol 8 in the cytosol. Glycolate oxidase, encoded by gene-HLV32_RS02215. MetaNetX MNXR100341.